AGORA2 Dorea longicatena DSM 13814: Pyrimidine synthesis
Organism: Dorea longicatena DSM 13814
11 reactions and 19 genes.

1. Carbamoyl-Phosphate Synthase (Glutamine-Hydrolysing) (CBPS), EC 6.3.5.5
   2 ATP + L-glutamine + H2O + Bicarbonate → 2 ADP + Carbamoyl phosphate + L-glutamate + 2 H+ + phosphate  (cytosol)
   Genes: 411462.6.689_1.peg or 411462.6.690_4.peg
   Rhea 18636; KEGG R00575; MetaNetX MNXR96485

2. aspartate carbamoyltransferase (ASPCT), EC 2.1.3.2
   L-aspartate + Carbamoyl phosphate → N-Carbamoyl-L-aspartate + H+ + phosphate  (cytosol)
   Genes: 411462.6.626_5.peg
   Rhea 20016; KEGG R01397; MetaNetX MNXR96080

3. Dihydroorotase (DHORTS), EC 3.5.2.3
   (S)-dihydroorotate + H2O ⇌ N-Carbamoyl-L-aspartate + H+  (cytosol)
   Genes: 411462.6.319_6.peg
   Rhea 24299; KEGG R01993; MetaNetX MNXR97428

4. CTP Synthase (Glutamine) (CTPS2), EC 6.3.4.2
   ATP + L-glutamine + H2O + UTP → ADP + CTP + L-glutamate + 2 H+ + phosphate  (cytosol)
   Genes: 411462.6.203_19.peg
   Rhea 26429; KEGG R00573; MetaNetX MNXR96945

5. (S)-Dihydroorotateoxygen oxidoreductase (DHORDi), EC 1.3.3.1
   (S)-dihydroorotate + O2 → Hydrogen peroxide + Orotate  (cytosol)
   Genes: 411462.6.peg.1817 and 411462.6.peg.1818
   MetaNetX MNXR1569

6. Orotidine-5-phosphate pyrophosphate phosphoribosyltransferase (OROTPT), EC 2.4.2.10
   Orotate + 5-Phospho-alpha-D-ribose 1-diphosphate → Orotidine 5-phosphate + Diphosphate  (cytosol)
   Genes: 411462.6.1814_13.peg
   MetaNetX MNXR69599

7. Orotidine-5-Phosphate Decarboxylase (OMPDC), EC 4.1.1.23
   H+ + Orotidine 5-phosphate → CO2 + UMP  (cytosol)
   Genes: 411462.6.1819_14.peg
   Rhea 11599; KEGG R00965; MetaNetX MNXR102190

8. Uridine Kinase (ATP:Uridine) (URIK1), EC 2.7.1.213, 2.7.1.48
   ATP + Uridine → ADP + H+ + UMP  (cytosol)
   Genes: 411462.6.peg.658
   KEGG R00964; MetaNetX MNXR105162

9. uridine kinase (GTP:Uridine) (URIK2), EC 2.7.1.48
   GTP + Uridine → GDP + H+ + UMP  (cytosol)
   Genes: 411462.6.peg.658
   KEGG R00968; MetaNetX MNXR105163

10. uridine kinase (ITP:Uridine) (URIK3), EC 2.7.1.48
   ITP(3-) + Uridine → H+ + IDP(3-) + UMP  (cytosol)
   Genes: 411462.6.peg.658
   KEGG R00970; MetaNetX MNXR105164

11. yUMP synthetase (YUMPS), EC 4.2.1.70
   alpha-D-Ribose 5-phosphate + uracil ⇌ H2O + Pseudouridine 5-phosphate  (cytosol)
   Genes: (411462.6.peg.1111 and 411462.6.peg.1412) or (411462.6.peg.1412 and 411462.6.peg.324) or (411462.6.peg.1412 and 411462.6.peg.339) or (411462.6.peg.350 and 411462.6.peg.419 and 411462.6.peg.423 and 411462.6.peg.486 and 411462.6.peg.801) or (411462.6.peg.350 and 411462.6.peg.423 and 411462.6.peg.801) or (411462.6.peg.419 and 411462.6.peg.423 and 411462.6.peg.486)
   MetaNetX MNXR70083

Genes: 411462.6.626_5.peg, 411462.6.689_1.peg, 411462.6.690_4.peg, 411462.6.203_19.peg, 411462.6.peg.1817, 411462.6.peg.1818, 411462.6.319_6.peg, 411462.6.1819_14.peg, 411462.6.1814_13.peg, 411462.6.peg.658, 411462.6.peg.1111, 411462.6.peg.1412, 411462.6.peg.324, 411462.6.peg.339, 411462.6.peg.350, 411462.6.peg.419, 411462.6.peg.423, 411462.6.peg.486, 411462.6.peg.801